# Biotin metabolism - Salmonella enterica subsp. enterica serovar Typhimurium DT2
KEGG pathway senr00780
Organism: Salmonella enterica subsp. enterica serovar Typhimurium DT2 (Prokaryotes > Bacteria > Enterobacteria > Salmonella)
Derived from the reference map by orthology, which does not show that the pathway is active here.
Class: Metabolism > Metabolism of cofactors and vitamins

Biotin (vitamin H or vitamin B7) is the essential cofactor of biotin-dependent carboxylases, such as pyruvate carboxylase and acetyl-CoA carboxylase. Mammals cannot synthesize biotin, while in bacteria, fungi, and plants it is synthesized from pimelate thioester through different pathways. In E. coli and many organisms, pimelate thioester is derived from malonyl-ACP. The pathway starts with the methylation to malonyl-ACP methyl ester, followed by the fatty acid chain elongation cycle to form pimeloyl-ACP methyl ester, which is then demethylated to form pimeloyl-ACP. Pimeloyl-ACP is converted to biotin through the final four steps in the biotin bicyclic ring assembly, which are conserved among biotin-producing organisms. In B. subtilis, biotin is derived from pimeloyl-ACP formed by oxidative cleavage of long-chain acyl-ACPs. Some bacteria synthesize biotin from pimeloyl-CoA derived from pimelate. Biotin is covalently attached to biotin-dependent carboxylase by biotin protein ligase, also known as holocarboxylase synthase in mammals, to form an active holocarboxylase. After degradation of the biotinylated carboxylase into biocytin, it is further degraded by biotinidase to release free biotin, which is recycled in holocarboxylase synthesis. Biotin is catabolized by beta-oxidation of the valeric acid side chain or oxidation of sulfur in the heterocyclic ring.

Pimeloyl-ACP biosynthesis, BioC-BioH pathway, malonyl-ACP => pimeloyl-ACP (module M00572, complete in this genome)
(1) Malonyl-[acyl-carrier protein] => Malonyl-[acp] methyl ester. S-Adenosyl-L-methionine + Malonyl-[acyl-carrier protein] <=> S-Adenosyl-L-homocysteine + Malonyl-[acp] methyl ester (R09543, EC 2.1.1.197). Catalysed by malonyl-CoA O-methyltransferase: bioC (STMDT2_07741).
(2) Malonyl-[acp] methyl ester => 3-Ketoglutaryl-[acp] methyl ester. Malonyl-[acp] methyl ester + Malonyl-[acyl-carrier protein] <=> 3-Ketoglutaryl-[acp] methyl ester + CO2 + Acyl-carrier protein (R10115, EC 2.3.1.179, 2.3.1.41). Catalysed by 3-oxoacyl-[acyl-carrier-protein] synthase I: fabB (STMDT2_23471); 3-oxoacyl-[acyl-carrier-protein] synthase II: fabF (STMDT2_11321).
(3) 3-Ketoglutaryl-[acp] methyl ester => 3-Hydroxyglutaryl-[acp] methyl ester. 3-Ketoglutaryl-[acp] methyl ester + NADPH + H+ <=> 3-Hydroxyglutaryl-[acp] methyl ester + NADP+ (R10116, EC 1.1.1.100). Catalysed by 3-oxoacyl-[acyl-carrier protein] reductase: fabG (STMDT2_11301).
(4) 3-Hydroxyglutaryl-[acp] methyl ester => Enoylglutaryl-[acp] methyl ester. 3-Hydroxyglutaryl-[acp] methyl ester <=> Enoylglutaryl-[acp] methyl ester + H2O (R10117, EC 4.2.1.59). Catalysed by 3-hydroxyacyl-[acyl-carrier-protein] dehydratase: fabZ (STMDT2_02291).
(5) Enoylglutaryl-[acp] methyl ester => Glutaryl-[acp] methyl ester. Enoylglutaryl-[acp] methyl ester + NADPH + H+ <=> Glutaryl-[acp] methyl ester + NADP+ (R10118, EC 1.3.1.10). Catalysed by enoyl-[acyl-carrier protein] reductase I: fabI (STMDT2_16241).
(6) Glutaryl-[acp] methyl ester => 3-Ketopimeloyl-[acp] methyl ester. Glutaryl-[acp] methyl ester + Malonyl-[acyl-carrier protein] <=> 3-Ketopimeloyl-[acp] methyl ester + CO2 + Acyl-carrier protein (R10119, EC 2.3.1.179, 2.3.1.41). Catalysed by 3-oxoacyl-[acyl-carrier-protein] synthase I: fabB; 3-oxoacyl-[acyl-carrier-protein] synthase II: fabF.
(7) 3-Ketopimeloyl-[acp] methyl ester => 3-Hydroxypimeloyl-[acp] methyl ester. 3-Ketopimeloyl-[acp] methyl ester + NADPH + H+ <=> 3-Hydroxypimeloyl-[acp] methyl ester + NADP+ (R10120, EC 1.1.1.100). Catalysed by 3-oxoacyl-[acyl-carrier protein] reductase: fabG.
(8) 3-Hydroxypimeloyl-[acp] methyl ester => Enoylpimeloyl-[acp] methyl ester. 3-Hydroxypimeloyl-[acp] methyl ester <=> Enoylpimeloyl-[acp] methyl ester + H2O (R10121, EC 4.2.1.59). Catalysed by 3-hydroxyacyl-[acyl-carrier-protein] dehydratase: fabZ.
(9) Enoylpimeloyl-[acp] methyl ester => Pimeloyl-[acyl-carrier protein] methyl ester. Enoylpimeloyl-[acp] methyl ester + NADPH + H+ <=> Pimeloyl-[acyl-carrier protein] methyl ester + NADP+ (R10122, EC 1.3.1.10). Catalysed by enoyl-[acyl-carrier protein] reductase I: fabI.
(10) Pimeloyl-[acyl-carrier protein] methyl ester => Pimeloyl-[acyl-carrier protein]. Pimeloyl-[acyl-carrier protein] methyl ester + H2O <=> Pimeloyl-[acyl-carrier protein] + Methanol (R09725, EC 3.1.1.85). Catalysed by pimeloyl-[acyl-carrier protein] methyl ester esterase: bioH (STMDT2_33961).

Biotin biosynthesis, pimeloyl-ACP/CoA => biotin (module M00123, complete in this genome)
(1) Pimeloyl-[acyl-carrier protein] => 8-Amino-7-oxononanoate. Pimeloyl-[acyl-carrier protein] + L-Alanine <=> 8-Amino-7-oxononanoate + Acyl-carrier protein + CO2 (R10124, EC 2.3.1.47). Catalysed by 8-amino-7-oxononanoate synthase: bioF (STMDT2_07731).
(2) New starting compound: Pimeloyl-CoA => 8-Amino-7-oxononanoate. Pimeloyl-CoA + L-Alanine <=> 8-Amino-7-oxononanoate + CoA + CO2 (R03210, EC 2.3.1.47). Catalysed by 8-amino-7-oxononanoate synthase: bioF.
(3) 8-Amino-7-oxononanoate => 7,8-Diaminononanoate. S-Adenosyl-L-methionine + 8-Amino-7-oxononanoate <=> S-Adenosyl-4-methylthio-2-oxobutanoate + 7,8-Diaminononanoate (R03231, EC 2.6.1.62). Catalysed by adenosylmethionine---8-amino-7-oxononanoate aminotransferase: bioA (STMDT2_07711).
(4) 7,8-Diaminononanoate => Dethiobiotin. ATP + 7,8-Diaminononanoate + CO2 <=> ADP + Orthophosphate + Dethiobiotin (R03182, EC 6.3.3.3). Catalysed by dethiobiotin synthetase: bioD (STMDT2_14161), bioD (STMDT2_07751).
(5) Dethiobiotin => Biotin. Dethiobiotin + Sulfur donor + 2 S-Adenosyl-L-methionine + 2 e- + 2 H+ <=> Biotin + 2 L-Methionine + 2 5'-Deoxyadenosine (R01078, EC 2.8.1.6). Catalysed by biotin synthase: bioB (STMDT2_07721).

Further reactions
  8-Amino-7-(carboxyamino)nonanoate => Dethiobiotin. 8-Amino-7-(carboxyamino)nonanoate + ATP <=> Dethiobiotin + ADP + Orthophosphate (R12934, EC 6.3.3.3). Catalysed by dethiobiotin synthetase: bioD.
  Biotin => Biotinyl-5'-AMP. ATP + Biotin <=> Diphosphate + Biotinyl-5'-AMP (R01074, EC 6.3.4.15). Catalysed by BirA family transcriptional regulator, biotin operon repressor / biotin---[acetyl-CoA-carboxylase] ligase: birA (STMDT2_39961).
  Biotinyl-5'-AMP => Holo-[carboxylase]. Biotinyl-5'-AMP + Apo-[carboxylase] <=> AMP + Holo-[carboxylase] (R05145, EC 6.3.4.15). Catalysed by BirA family transcriptional regulator, biotin operon repressor / biotin---[acetyl-CoA-carboxylase] ligase: birA.
  Biotin sulfoxide => Biotin. Biotin sulfoxide + NADPH + H+ <=> Biotin + NADP+ + H2O (R10127, EC 1.-.-.-). Catalysed by biotin/methionine sulfoxide reductase: bisC (STMDT2_35291).

Compounds on the reference map, across all species
L-Lysine; Urea; Biotin; 7,8-Diaminononanoate; Pimeloyl-CoA; 8-Amino-7-oxononanoate; Malonyl-[acyl-carrier protein]; Biotinyl-CoA; Dethiobiotin; Pimelate; Biocytin; Biotinyl-5'-AMP; Holo-[carboxylase]; Malonyl-[acp] methyl ester; Pimeloyl-[acyl-carrier protein]; Pimeloyl-[acyl-carrier protein] methyl ester; 3-Ketoglutaryl-[acp] methyl ester; 3-Hydroxyglutaryl-[acp] methyl ester; Enoylglutaryl-[acp] methyl ester; Glutaryl-[acp] methyl ester; 3-Ketopimeloyl-[acp] methyl ester; 3-Hydroxypimeloyl-[acp] methyl ester; Enoylpimeloyl-[acp] methyl ester; Bisnorbiotin; Tetranorbiotin; Biotin sulfoxide; Biotin sulfone; Long-chain acyl-[acyl-carrier protein]; 8-Amino-7-(carboxyamino)nonanoate

Modules complete in this genome
  Biotin biosynthesis, pimeloyl-ACP/CoA => biotin (M00123)
  Pimeloyl-ACP biosynthesis, BioC-BioH pathway, malonyl-ACP => pimeloyl-ACP (M00572)

Related pathways
  Fatty acid biosynthesis; Lysine degradation
